Pentose phosphate pathway in Streptococcus agalactiae GB00864
Subsystem of AGORA2 Streptococcus agalactiae GB00864, a genome-scale metabolic model of Streptococcus agalactiae GB00864, version 2.01. It holds 18 reactions and 35 genes.

reaction | equation | compartment | EC | gene rule | PMID
Deoxyribokinase | ATP + 2-deoxy-D-ribose → 2-deoxy-D-ribose 5-phosphate(2-) + ADP + H+ | cytosol | 2.7.1.15 | WP_000065857.1 or SAG0340_RS114750 | -
2-Deoxy-D-ribose-5-phosphate acetaldehyde-lyase | 2-deoxy-D-ribose 5-phosphate(2-) ⇌ Acetaldehyde + Glyceraldehyde 3-phosphate | cytosol | 4.1.2.4 | SAG0340_RS115360 | -
2-dehydro-3-deoxy-D-gluconate-6-phosphate | 2-Dehydro-3-deoxy-D-gluconate 6-phosphate ⇌ Glyceraldehyde 3-phosphate + Pyruvate | cytosol | 4.1.2.14 | 1154931.3.651_1.peg | -
Transaldolase | Glyceraldehyde 3-phosphate + Sedoheptulose 7-phosphate ⇌ D-Erythrose 4-phosphate + D-Fructose 6-phosphate | cytosol | 2.2.1.2 | 1154931.3.1602_41.peg or 1154931.3.560_41.peg | -
Sedoheptulose 1,7-bisphosphate D-glyceraldehyde-3-phosphate-lyase | Sedoheptulose 1,7-bisphosphate ⇌ Dihydroxyacetone phosphate + D-Erythrose 4-phosphate | cytosol | 4.1.2.13 | SAG0340_RS114790 | -
Transketolase | D-Erythrose 4-phosphate + D-xylulose 5-phosphate(2-) ⇌ D-Fructose 6-phosphate + Glyceraldehyde 3-phosphate | cytosol | 2.2.1.1 | 1154931.3.559_42.peg or 1154931.3.777_43.peg or 1154931.3.778_44.peg or 1154931.3.968_42.peg | -
Transketolase | alpha-D-Ribose 5-phosphate + D-xylulose 5-phosphate(2-) ⇌ Glyceraldehyde 3-phosphate + Sedoheptulose 7-phosphate | cytosol | 2.2.1.1 | 1154931.3.559_42.peg or 1154931.3.777_43.peg or 1154931.3.778_44.peg or 1154931.3.968_42.peg | -
ATPSedoheptulose 7-phosphate 1-phosphotransferase | ATP + Sedoheptulose 7-phosphate → ADP + H+ + Sedoheptulose 1,7-bisphosphate | cytosol | 2.7.1.11 | SAG0340_RS115245 or SAG0340_RS112845 | -
2-Deoxy-D-Ribose 1-Phosphate 1, 5-Phosphomutase Ec:5.4.2.7 | 2-Deoxy-D-ribose 1-phosphate ⇌ 2-deoxy-D-ribose 5-phosphate(2-) | cytosol | 5.4.2.7 | SAG0340_RS110835 or WP_000708017.1_B or SAG0340_RS111860 or SAG0340_RS115020 or SAG0340_RS115355 or WP_000077186.1_A or WP_000708017.1_A or WP_000077186.1_B | -
ATP:Sedoheptulose 1-Phosphotransferase | Sedoheptulose + ATP ⇌ Sedoheptulose 1-phosphate + ADP + H+ | cytosol | 2.7.1.3 | SAG0340_RS113970 | -
Phosphopentomutase | alpha-D-Ribose 1-phosphate ⇌ alpha-D-Ribose 5-phosphate | cytosol | 5.4.2.-, 5.4.2.2, 5.4.2.7 | WP_000077186.1_B or WP_000708017.1_A or WP_000077186.1_A or SAG0340_RS115355 or SAG0340_RS115020 or SAG0340_RS111860 or WP_000708017.1_B or SAG0340_RS110835 | -
Phosphoribosylpyrophosphate Synthetase | ATP + alpha-D-Ribose 5-phosphate ⇌ AMP + H+ + 5-Phospho-alpha-D-ribose 1-diphosphate | cytosol | 2.7.6.1 | SAG0340_RS111270 or SAG0340_RS114090 | -
Ribose-5-Phosphate Isomerase | alpha-D-Ribose 5-phosphate ⇌ D-ribulose 5-phosphate(2-) | cytosol | 5.3.1.6 | 1154931.3.1815_39.peg | -
Ribulose 5-Phosphate 3-Epimerase | D-ribulose 5-phosphate(2-) ⇌ D-xylulose 5-phosphate(2-) | cytosol | 5.1.3.1 | (WP_000106178.1 or SAG0340_RS118105 or SAG0340_RS117905) or (SAG0340_RS111945 or WP_000139163.1) | -
D-Xylulose 5-phosphate D-glyceraldehyde-3-phosphate-lyase | phosphate + D-xylulose 5-phosphate(2-) → Acetyl phosphate + Glyceraldehyde 3-phosphate + H2O | cytosol | 4.1.2.22 | SAG0340_RS112980 or WP_001288405.1 | -
Ribokinase | ATP + D-ribose → ADP + H+ + alpha-D-Ribose 5-phosphate | cytosol | 2.7.1.15 | WP_000065857.1 or SAG0340_RS114750 | -
D-Ribulokinase | ATP + D-ribulose → ADP + H+ + D-ribulose 5-phosphate(2-) | cytosol | 2.7.1.47 | WP_000280417.1 or SAG0340_RS115760 | -
Xylulokinase | ATP + D-xylulose → ADP + H+ + D-xylulose 5-phosphate(2-) | cytosol | 2.7.1.17 | SAG0340_RS112960 | -